AUG15_reduced_model_CF_ZeLa_P8_Bio144 (LewisLabUCSD/iCHO3K): BUTANOATE METABOLISM
Organism: an organism or community that the file does not name
4 reactions and 9 genes.

reaction | equation | compartment | EC | gene rule | PMID
ACOAD1fm: Butanoyl-CoA:oxygen 2-oxidoreductase | FAD + butanoyl-coa → FADH2 + crotonoyl-coa | mitochondrion | 1.3.3.6, 1.3.8.1, 1.3.8.7 | Acads or Acadm or Acadsb or Acad11 or Acad9 | -
BDHm: (R)-3-Hydroxybutanoate:NAD+ oxidoreductase | NAD+ + (r)-3-hydroxybutanoate ⇌ H+ + NADH + acetoacetate | mitochondrion | 1.1.1.30 | Bdh1 or Bdh1 | -
HGDm: 2-Hydroxyglutarate:(acceptor) 2-oxidoreductase | FAD + 2-hydroxyglutarate → 2-oxoglutarate + FADH2 | mitochondrion | 1.1.99.2 | L2hgdh or D2hgdh | -
HMR_0719 | H+ + NADH + 2-oxoglutarate → NAD+ + 2-hydroxyglutarate | cytosol | - | Phgdh | -

Genes: Acads, Acadm, Acadsb, Acad11, Acad9, Bdh1, L2hgdh, D2hgdh, Phgdh